Fructose and mannose metabolism - Paenibacillus sp. PK1-4R
KEGG pathway papk00051
Organism: Paenibacillus sp. PK1-4R
The steps and any description are KEGG's general ones. This genome's genes are matched to them by orthology.
Only part of this genome's gene assignments is listed here.
Class: Metabolism > Carbohydrate metabolism

Reactions
- D-Glyceraldehyde 3-phosphate <=> Glycerone phosphate (R01015, EC 5.3.1.1). Catalysed by triosephosphate isomerase (TIM): tpiA (QNO02_00920).
